JB_bin_30_pep (JianfengLiu1/Biohydrogen_GEMs_iMeta): Glycine and Serine Metabolism
Organism: an organism or community that the file does not name
7 reactions and 5 genes.
The model file names no subsystems; reactions are grouped by the subsystem or pathway that their identifiers have in BiGG, VMH, KEGG or MetaCyc, so a group may be only a fragment of its pathway.

1. D-serine dehydrogenase
   Nicotinamide adenine dinucleotide phosphate + D-Serine <=> 2-Aminomalonate semialdehyde + H+ + Nicotinamide adenine dinucleotide phosphate - reduced  (cytosol)
   Genes: JB_bin_30_GM000925

2. L-serine dehydrogenase, EC 1.1.1.276
   Nicotinamide adenine dinucleotide phosphate + L-Serine <=> 2-Aminomalonate semialdehyde + H+ + Nicotinamide adenine dinucleotide phosphate - reduced  (cytosol)
   Genes: JB_bin_30_GM000925

3. Phosphoglycerate dehydrogenase, EC 1.1.1.95
   3-Phospho-D-glycerate + Nicotinamide adenine dinucleotide => 3-Phosphohydroxypyruvate + H+ + Nicotinamide adenine dinucleotide - reduced  (cytosol)
   Genes: JB_bin_30_GM001180

4. Phosphoserine transaminase, EC 2.6.1.52
   3-Phosphohydroxypyruvate + L-Glutamate => 2-Oxoglutarate + O-Phospho-L-serine  (cytosol)

5. Phosphoserine phosphatase (L-serine), EC 3.1.3.3
   H2O + O-Phospho-L-serine => Phosphate + L-Serine  (cytosol)
   Genes: JB_bin_30_GM000804

6. Glycine hydroxymethyltransferase, reversible, EC 2.1.2.1
   L-Serine + 5,6,7,8-Tetrahydrofolate <=> Glycine + H2O + 5,10-Methylenetetrahydrofolate  (cytosol)
   Genes: JB_bin_30_GM001282

7. Glycine C-acetyltransferase, EC 2.3.1.29, 2.3.1.37
   Acetyl-CoA + Glycine <=> L-2-Amino-3-oxobutanoate + Coenzyme A  (cytosol)
   Genes: JB_bin_30_GM000213

Genes: JB_bin_30_GM000925, JB_bin_30_GM001282, JB_bin_30_GM000213, JB_bin_30_GM001180, JB_bin_30_GM000804